Fatty acid biosynthesis in Coprobacillus sp. 8_1_38FAA
Subsystem of 450746.0 (lanl/friendlyNets), a genome-scale metabolic model of Coprobacillus sp. 8_1_38FAA. It holds 23 reactions and 8 genes.
The model file names no subsystems; reactions are grouped by the subsystem or pathway that their identifiers have in BiGG, VMH, KEGG or MetaCyc, so a group may be only a fragment of its pathway.

1. (3R)-3-Hydroxybutanoyl-[acyl-carrier-protein] hydro-lyase (rxn05334_c0), EC 2.3.1.85, 2.3.1.86, 4.2.1.58
   (R)-3-Hydroxyoctanoyl-[acyl-carrier protein] <-> (2E)-Octenoyl-[acp] + H2O  (cytosol)
   Genes: WP_118434054.1

2. (3R)-3-Hydroxybutanoyl-[acyl-carrier-protein] hydro-lyase (rxn05329_c0), EC 4.2.1.58
   (R)-3-Hydroxybutanoyl-[acyl-carrier protein] <-> But-2-enoyl-[acyl-carrier protein] + H2O  (cytosol)
   Genes: WP_118434054.1

3. (3R)-3-Hydroxypalmitoyl-[acyl-carrier-protein] hydro-lyase (rxn05335_c0), EC 2.3.1.85, 2.3.1.86, 4.2.1.59
   HMA <-> (2E)-Tetradecenoyl-[acp] + H2O  (cytosol)
   Genes: WP_118434054.1

4. (3R)-3-Hydroxypalmitoyl-[acyl-carrier-protein]:NADP+ oxidoreductase (rxn05336_c0), EC 1.1.1.100, 2.3.1.85, 2.3.1.86
   R-3-hydroxypalmitoyl-acyl-carrierprotein- + NADP <-> 3-oxohexadecanoyl-acp + NADPH  (cytosol)
   Genes: WP_118434056.1

5. (3R)-3-Hydroxydodecanoyl-[acyl-carrier-protein]:NADP+ oxidoreductase (rxn05340_c0), EC 1.1.1.100, 2.3.1.85, 2.3.1.86
   D-3-Hydroxydodecanoyl-[acp] + NADP <-> NADPH + 3-oxododecanoyl-acp  (cytosol)
   Genes: WP_118434056.1

6. (3R)-3-Hydroxydecanoyl-[acyl-carrier-protein]:NADP+ oxidoreductase (rxn05338_c0), EC 1.1.1.100, 2.3.1.85, 2.3.1.86
   (R)-3-Hydroxydecanoyl-[acyl-carrier protein] + NADP <-> 3-oxodecanoyl-acp + NADPH + H+  (cytosol)
   Genes: WP_118434056.1

7. (3R)-3-Hydroxyhexanoyl-[acyl-carrier-protein]:NADP+ oxidoreductase (rxn05337_c0), EC 1.1.1.100, 2.3.1.85, 2.3.1.86
   D-3-Hydroxyhexanoyl-[acp] + NADP <-> NADPH + 3-Oxohexanoyl-[acp]  (cytosol)
   Genes: WP_118434056.1

8. (3R)-3-Hydroxybutanoyl-[acyl-carrier-protein] hydro-lyase (rxn05330_c0), EC 2.3.1.85, 2.3.1.86, 4.2.1.58
   D-3-Hydroxyhexanoyl-[acp] <-> (2E)-Hexenoyl-[acp] + H2O  (cytosol)
   Genes: WP_118434054.1

9. (3R)-3-Hydroxybutanoyl-[acyl-carrier protein]:NADP+ oxidoreductase (rxn05339_c0), EC 1.1.1.100, 2.3.1.85, 2.3.1.86
   NADP + (R)-3-Hydroxybutanoyl-[acyl-carrier protein] <-> NADPH + Acetoacetyl-ACP  (cytosol)
   Genes: WP_118434056.1

10. (3R)-3-Hydroxytetradecanoyl-[acyl-carrier-protein]:NADP+ oxidoreductase (rxn05342_c0), EC 1.1.1.100, 2.3.1.85, 2.3.1.86
   NADP + HMA <-> NADPH + 3-oxotetradecanoyl-acp  (cytosol)
   Genes: WP_118434056.1

11. (3R)-3-Hydroxybutanoyl-[acyl-carrier-protein] hydro-lyase (rxn05331_c0), EC 2.3.1.85, 2.3.1.86, 4.2.1.58
   D-3-Hydroxydodecanoyl-[acp] <-> (2E)-Dodecenoyl-[acp] + H2O  (cytosol)
   Genes: WP_118434054.1

12. Acetyl-CoA:carbon-dioxide ligase (ADP-forming) (rxn00533_c0), EC 6.4.1.2
   ATP + Acetyl-CoA + H2CO3 -> ADP + Phosphate + H+ + Malonyl-CoA  (cytosol)
   Genes: WP_118434061.1 or WP_233541884.1

13. Malonyl-CoA:[acyl-carrier-protein] S-malonyltransferase (rxn05465_c0), EC 2.3.1.39, 2.3.1.85, 2.3.1.86
   H+ + Malonyl-CoA + ACP <-> CoA + Malonyl-acyl-carrierprotein-  (cytosol)
   Genes: WP_118434064.1 or WP_118434057.1

14. butyryl-[acyl-carrier protein]:malonyl-[acyl-carrier-protein] C-acyltransferase (decarboxylating) (rxn05346_c0), EC 2.3.1.179, 2.3.1.180, 2.3.1.41
   Butyryl-ACP + Malonyl-acyl-carrierprotein- -> 3-Oxohexanoyl-[acp] + CO2 + ACP  (cytosol)
   Genes: WP_118434055.1

15. acetyl-CoA:[acyl-carrier-protein] S-acetyltransferase (rxn05349_c0), EC 2.3.1.179, 2.3.1.180, 2.3.1.38
   Acetyl-CoA + ACP <-> CoA + Acetyl-ACP  (cytosol)
   Genes: WP_118434064.1

16. Acyl-[acyl-carrier-protein]:malonyl-[acyl-carrier-protein] C-acyltransferase (decarboxylating) (rxn05347_c0), EC 2.3.1.179, 2.3.1.180, 2.3.1.41
   Acetyl-ACP + Malonyl-acyl-carrierprotein- -> CO2 + Acetoacetyl-ACP + ACP  (cytosol)
   Genes: WP_118434055.1

17. hexanoyl-[acyl-carrier protein]:malonyl-[acyl-carrier-protein] C-acyltransferase (decarboxylating) (rxn05350_c0), EC 2.3.1.179, 2.3.1.180, 2.3.1.41
   Hexanoyl-ACP + H+ + Malonyl-acyl-carrierprotein- -> 3-oxooctanoyl-acp + CO2 + ACP  (cytosol)
   Genes: WP_118434055.1

18. (3R)-3-Hydroxyoctanoyl-[acyl-carrier-protein]:NADP+ oxidoreductase (rxn05341_c0), EC 1.1.1.100, 2.3.1.85, 2.3.1.86
   NADP + (R)-3-Hydroxyoctanoyl-[acyl-carrier protein] <-> NADPH + H+ + 3-oxooctanoyl-acp  (cytosol)
   Genes: WP_118434056.1

19. FabH (rxn08766_c0), EC 2.3.1.180
   Acetyl-CoA + Malonyl-acyl-carrierprotein- -> Acetoacetyl-ACP + CoA + CO2  (cytosol)
   Genes: WP_118434060.1

20. Decanoyl-[acyl-carrier protein]:malonyl-[acyl-carrier-protein] C-acyltransferase (decarboxylating) (rxn05348_c0), EC 2.3.1.179, 2.3.1.180, 2.3.1.41
   Decanoyl-ACP + Malonyl-acyl-carrierprotein- -> 3-oxododecanoyl-acp + CO2 + ACP  (cytosol)
   Genes: WP_118434055.1

21. dodecanoyl-[acyl-carrier-protein]:malonyl-[acyl-carrier-protein] C-acyltransferase (decarboxylating) (rxn05345_c0), EC 2.3.1.179, 2.3.1.180, 2.3.1.41
   Dodecanoyl-ACP + Malonyl-acyl-carrierprotein- -> 3-oxotetradecanoyl-acp + CO2 + ACP  (cytosol)
   Genes: WP_118434055.1

22. Tetradecanoyl-[acyl-carrier protein]:malonyl-[acyl-carrier-protein] C-acyltransferase (decarboxylating) (rxn05344_c0), EC 2.3.1.179, 2.3.1.180, 2.3.1.41
   Myristoyl-ACP + Malonyl-acyl-carrierprotein- -> CO2 + 3-oxohexadecanoyl-acp + ACP  (cytosol)
   Genes: WP_118434055.1

23. Octanoyl-[acyl-carrier protein]:malonyl-[acyl-carrier-protein] C-acyltransferase (decarboxylating) (rxn05343_c0), EC 2.3.1.179, 2.3.1.180, 2.3.1.41
   Octanoyl-ACP + Malonyl-acyl-carrierprotein- -> CO2 + 3-oxodecanoyl-acp + ACP  (cytosol)
   Genes: WP_118434055.1

Genes: WP_118434054.1, WP_118434055.1, WP_118434060.1, WP_118434056.1, WP_118434064.1, WP_118434057.1, WP_118434061.1, WP_233541884.1